One subsystem of 61645.240 (emmamglass/ProbioticsAndWomensHealth), a genome-scale metabolic model of Enterobacter asburiae: 3 reactions and 18 genes.
The model file names no subsystems; reactions are grouped by the subsystem or pathway that their identifiers have in BiGG, VMH, KEGG or MetaCyc, so a group may be only a fragment of its pathway.
The model names genes by KEGG entries, such as plw:D5F53_31075. These are probably homologs, not this organism's own genes.

1. rxn07573, EC 1.1.1.-
   3-Oxostearoyl-CoA + NADPH + H+ <-> 3-Hydroxystearoyl-CoA + NADP  (cytosol)
   Genes: plw:D5F53_31075 or bon:A361_24125 or sof:NCTC11214_00598 or mphl:MPHLCCUG_04234 or brw:GOP56_10450 or kba:A0U89_04040 or jeo:JMA_08720 or mfun:GXM21_03100 or enx:NI40_005555 or anh:A6F65_02134 or hyd:PK28_12365 or pej:FYC62_16420 or pib:BBD41_26560 or enx:NI40_020875 or enx:NI40_006680 or ecln:ECNIH4_14105

2. rxn07725, EC 4.2.1.-
   (6Z,9Z,12Z,15Z,18Z,21Z)-3-Hydroxytetracosahexa-6,9,12,15,18,21- enoyl-CoA <-> (2E,6Z,9Z,12Z,15Z,18Z,21Z)-Tetracosahepta-2,6,9,12,15,18,21-enoyl- CoA + H2O  (cytosol)
   Genes: eau:DI57_19555 or eau:DI57_03475

3. rxn07741, EC 4.2.1.-
   (6Z,9Z,12Z,15Z,18Z)-3-Hydroxytetracosapenta-6,9,12,15,18-enoyl-CoA <-> (2E,6Z,9Z,12Z,15Z,18Z)-Tetracosahexa-2,6,9,12,15,18-enoyl-CoA + H2O  (cytosol)
   Genes: eau:DI57_19555 or eau:DI57_03475

Genes: plw:D5F53_31075, bon:A361_24125, sof:NCTC11214_00598, mphl:MPHLCCUG_04234, brw:GOP56_10450, kba:A0U89_04040, jeo:JMA_08720, mfun:GXM21_03100, enx:NI40_005555, anh:A6F65_02134, hyd:PK28_12365, pej:FYC62_16420, pib:BBD41_26560, enx:NI40_020875, enx:NI40_006680, ecln:ECNIH4_14105, eau:DI57_19555, eau:DI57_03475

Subsystem: Biosynthesis of unsaturated fatty acids